MetaCyc:L-citrulline biosynthesis in an organism or community that the file does not name
Subsystem of Model Exported from COBRA Toolbox (emilpaulitz/PCM), a genome-scale metabolic model of an organism or community that the file does not name. It holds 10 reactions and 5 genes.

1. L-glutamine amidohydrolase (R00256_EXP_1), EC 1.4.7.1, 2.6.1.85, 6.3.4.2, 6.3.5.5
   H2O, water + Glutamine -> Glutamate + Ammonia  (chloroplast)
   Genes: ATBay_0_2G28330

2. L-ornithine:2-oxo-acid aminotransferase (reversible) (R00667_REV)
   Glutamate + L-glutamic -> alpha-Ketoglutarate, 2-Oxoglutarate + L-Ornithine + H+, proton  (chloroplast)
   Note: Evidence and GPR from Uniprot or BRENDA

3. L-ornithine:2-oxo-acid aminotransferase (R00667)
   alpha-Ketoglutarate, 2-Oxoglutarate + L-Ornithine + H+, proton -> Glutamate + L-glutamic  (chloroplast)
   Note: Evidence and GPR from Uniprot or BRENDA

4. (spontaneous) (R03314)
   L-glutamic -> H2O, water + H+, proton + (S)-1-pyrroline-5-carboxylate  (chloroplast)

5. L-glutamine amidohydrolase (R00256_EXP_2), EC 1.4.7.1, 2.6.1.85, 6.3.4.2, 6.3.5.5
   H2O, water + Glutamine -> Glutamate + Ammonia  (chloroplast)
   Genes: ATBay_0_2G40510

6. L-glutamine amidohydrolase (R00256_EXP_3), EC 1.4.7.1, 2.6.1.85, 6.3.4.2, 6.3.5.5
   H2O, water + Glutamine -> Glutamate + Ammonia  (chloroplast)
   Genes: ATBay_0_5G13020

7. L-glutamine amidohydrolase (R00256_EXP_4), EC 1.4.7.1, 2.6.1.85, 6.3.4.2, 6.3.5.5
   H2O, water + Glutamine -> Glutamate + Ammonia  (chloroplast)
   Genes: ATBay_0_5G52120

8. (spontaneous) (reversible) (R03314_REV)
   H2O, water + H+, proton + (S)-1-pyrroline-5-carboxylate -> L-glutamic  (chloroplast)

9. Carbamoyl-phosphate:L-ornithine carbamoyltransferase (R01398), EC 2.1.3.3
   L-Ornithine + Carbamoyl phosphate -> Orthophosphate + L-Citrulline  (chloroplast)
   Genes: ATBay_0_1G67920

10. Carbamoyl-phosphate:L-ornithine carbamoyltransferase (reversible) (R01398_REV), EC 2.1.3.3
   Orthophosphate + L-Citrulline -> L-Ornithine + Carbamoyl phosphate  (chloroplast)
   Genes: ATBay_0_1G67920